purine and pyrimidine metabolism in Caenorhabditis elegans
Subsystem of mergedModel (LewisLabUCSD/celegans_reconciliation), a genome-scale metabolic model of Caenorhabditis elegans. It holds 15 reactions and 4 genes.

reaction | equation | compartment | EC | gene rule | PMID
R_RXN909_256_c: RXN909 256 c | dGTP + CMP <-> dGDP + CDP | cytosol | - | (C29F7.3) or (F40F8.1) | -
R_RXN909_254_c: RXN909 254 c | dATP + CMP <-> H+ + dADP + CDP | cytosol | - | (C29F7.3) or (F40F8.1) | -
R_RXN909_251_c: RXN909 251 c | GTP + CMP <-> H+ + GDP + CDP | cytosol | - | (C29F7.3) or (F40F8.1) | -
R_RXN909_255_c: RXN909 255 c | dCTP + CMP <-> dCDP + CDP | cytosol | - | (C29F7.3) or (F40F8.1) | -
R_RXN909_253_c: RXN909 253 c | UTP + CMP <-> UDP + CDP | cytosol | - | (C29F7.3) or (F40F8.1) | -
R_RXN909_252_c: RXN909 252 c | CTP + CMP <-> 2 CDP | cytosol | - | (C29F7.3) or (F40F8.1) | -
R_RXN909_256_n: RXN909 256 n | dGTP + CMP <-> dGDP + CDP | nucleus | - | C29F7.3 | -
R_RXN909_254_n: RXN909 254 n | dATP + CMP <-> H+ + dADP + CDP | nucleus | - | C29F7.3 | -
R_RXN909_251_n: RXN909 251 n | GTP + CMP <-> H+ + GDP + CDP | nucleus | - | C29F7.3 | -
R_RXN909_255_n: RXN909 255 n | dCTP + CMP <-> dCDP + CDP | nucleus | - | C29F7.3 | -
R_RXN909_253_n: RXN909 253 n | UTP + CMP <-> UDP + CDP | nucleus | - | C29F7.3 | -
R_RXN909_252_n: RXN909 252 n | CTP + CMP <-> 2 CDP | nucleus | - | C29F7.3 | -
R_URIK1_c: Uridine kinase | ATP + Uridine -> 2 H+ + ADP + UMP | cytosol | 2.7.1.213, 2.7.1.48 | B0001.4 or F19B6.1 | -
R_CYTDK1_c: CYTDK1 c | ATP + Cytidine -> 2 H+ + ADP + CMP | cytosol | 2.7.1.213, 2.7.1.48 | B0001.4 or F19B6.1 | -
R_URIH_c: Uridine nucleosidase | H2O + Uridine <-> Uracil + D-ribose | cytosol | 3.2.2.3 | - | -